Lactobacillus johnsonii strain UBA1154 (Tjmoutinho/Lactobacillus): Transport
Organism: Lactobacillus johnsonii
97 reactions and 66 genes.
The model file names no subsystems; reactions are grouped by the subsystem or pathway that their identifiers have in BiGG, VMH, KEGG or MetaCyc, so a group may be only a fragment of its pathway.

1. hydrogenase (ubiquinone-8: 2 protons) (rxn10118_c), EC 1.18.99.1
   2 H+ [cytosol] + H2 [cytosol] + Ubiquinone-8 [cytosol] -> 2 H+ [extracellular] + Ubiquinol-8 [cytosol]
   Genes: 33959_._343_._peg_._165

2. L-methionine R-oxide transport via ABC system (rxn05614_c)
   H2O [cytosol] + ATP [cytosol] + L-methionine R-oxide [extracellular] -> ADP [cytosol] + Phosphate [cytosol] + H+ [cytosol] + L-methionine R-oxide [cytosol]
   Genes: 33959_._343_._peg_._218 and 33959_._343_._peg_._220

3. Lead (Pb+2) ABC transporter (rxn10344_c)
   H2O [cytosol] + ATP [cytosol] + Pb [cytosol] -> ADP [cytosol] + Phosphate [cytosol] + H+ [cytosol] + Pb [extracellular]
   Genes: 33959_._343_._peg_._336 or 33959_._343_._peg_._907

4. glycine transport in/out via proton symport (rxn05582_c), EC 2.A.3.1.-
   Glycine [extracellular] + H+ [extracellular] <-> Glycine [cytosol] + H+ [cytosol]
   Genes: 33959_._343_._peg_._113 or 33959_._343_._peg_._456

5. oligopeptide-transporting ATPase (rxn05542_c), EC 3.6.3.23, 3.A.1.5.-
   H2O [cytosol] + ATP [cytosol] + L-alanylglycine [extracellular] -> ADP [cytosol] + Phosphate [cytosol] + H+ [cytosol] + L-alanylglycine [cytosol]
   Genes: (33959_._343_._peg_._270 or 33959_._343_._peg_._791) or 33959_._343_._peg_._273 or (33959_._343_._peg_._271 or 33959_._343_._peg_._272 or 33959_._343_._peg_._792) or (33959_._343_._peg_._275 or 33959_._343_._peg_._276 or 33959_._343_._peg_._478)

6. Dipeptide transport via ABC system (ala-thr) (rxn05545_c), EC 3.A.1.5.-
   H2O [cytosol] + ATP [cytosol] + ala-L-Thr-L [extracellular] -> ADP [cytosol] + Phosphate [cytosol] + H+ [cytosol] + ala-L-Thr-L [cytosol]
   Genes: (33959_._343_._peg_._270 or 33959_._343_._peg_._791) or 33959_._343_._peg_._273 or (33959_._343_._peg_._271 or 33959_._343_._peg_._272 or 33959_._343_._peg_._792) or (33959_._343_._peg_._275 or 33959_._343_._peg_._276 or 33959_._343_._peg_._478)

7. Dipeptide transport via ABC system (ala-glu) (rxn05541_c), EC 3.A.1.5.-
   H2O [cytosol] + ATP [cytosol] + ala-L-glu-L [extracellular] -> ADP [cytosol] + Phosphate [cytosol] + H+ [cytosol] + ala-L-glu-L [cytosol]
   Genes: (33959_._343_._peg_._270 or 33959_._343_._peg_._791) or 33959_._343_._peg_._273 or (33959_._343_._peg_._271 or 33959_._343_._peg_._272 or 33959_._343_._peg_._792) or (33959_._343_._peg_._275 or 33959_._343_._peg_._276 or 33959_._343_._peg_._478)

8. salicin transport via PEP:Pyr PTS (rxn05647_c)
   Phosphoenolpyruvate [cytosol] + Salicin [extracellular] <-> Pyruvate [cytosol] + Salicin-6P [cytosol]
   Genes: (33959_._343_._peg_._606 or 33959_._343_._peg_._861) and (33959_._343_._peg_._606 or 33959_._343_._peg_._861) and (33959_._343_._peg_._606 or 33959_._343_._peg_._861) and 33959_._343_._peg_._626

9. D-glucosamine transport via PEP:Pyr PTS (rxn05569_c)
   Phosphoenolpyruvate [cytosol] + GLUM [extracellular] <-> Pyruvate [cytosol] + D-Glucosamine phosphate [cytosol]
   Genes: 33959_._343_._peg_._626

10. D-fructose transport via PEP:Pyr PTS (rxn05560_c)
   Phosphoenolpyruvate [cytosol] + D-Fructose [extracellular] <-> Pyruvate [cytosol] + D-fructose-1-phosphate [cytosol]
   Genes: 33959_._343_._peg_._626 and 33959_._343_._peg_._642 and 33959_._343_._peg_._642 and 33959_._343_._peg_._642

11. mannitol transport via PEP:Pyr PTS (rxn05617_c)
   Phosphoenolpyruvate [cytosol] + D-Mannitol [extracellular] <-> Pyruvate [cytosol] + D-mannitol-1-phosphate [cytosol]
   Genes: 33959_._343_._peg_._626

12. maltose transport via PEP:Pyr PTS (rxn05607_c)
   Phosphoenolpyruvate [cytosol] + Maltose [extracellular] <-> Pyruvate [cytosol] + maltose-6-phosphate [cytosol]
   Genes: 33959_._343_._peg_._626

13. sucrose transport via PEP:Pyr PTS (rxn05655_c)
   Phosphoenolpyruvate [cytosol] + Sucrose [extracellular] <-> Pyruvate [cytosol] + 6-Phosphosucrose [cytosol]
   Genes: 33959_._343_._peg_._61 and 33959_._343_._peg_._61 and 33959_._343_._peg_._626

14. Galactitol transport via PEP:Pyr PTS (rxn05567_c)
   Phosphoenolpyruvate [cytosol] + Dulcose [extracellular] <-> Pyruvate [cytosol] + Galactitol 1-phosphate [cytosol]
   Genes: (33959_._343_._peg_._1379 or 33959_._343_._peg_._160) and 33959_._343_._peg_._1378 and 33959_._343_._peg_._1380 and 33959_._343_._peg_._626

15. N-Acetyl-D-glucosamine transport via PEP:Pyr PTS (rxn05485_c)
   Phosphoenolpyruvate [cytosol] + N-Acetyl-D-glucosamine [extracellular] <-> Pyruvate [cytosol] + N-Acetyl-D-glucosamine 6-phosphate [cytosol]
   Genes: 33959_._343_._peg_._626

16. arbutin transport via PEP:Pyr PTS (rxn05501_c)
   Phosphoenolpyruvate [cytosol] + Ursin [extracellular] <-> Pyruvate [cytosol] + Arbutin-6P [cytosol]
   Genes: (33959_._343_._peg_._606 or 33959_._343_._peg_._861) and (33959_._343_._peg_._606 or 33959_._343_._peg_._861) and (33959_._343_._peg_._606 or 33959_._343_._peg_._861) and 33959_._343_._peg_._626

17. Lactose transport via PEP:Pyr PTS (rxn10865_c)
   Phosphoenolpyruvate [cytosol] + LACT [extracellular] <-> Pyruvate [cytosol] + Lactose-6-phosphate [cytosol]
   Genes: 33959_._343_._peg_._493 or 33959_._343_._peg_._492 or 33959_._343_._peg_._493

18. D-sorbitol transport via PEP:Pyr PTS (rxn10184_c)
   Phosphoenolpyruvate [cytosol] + Sorbitol [extracellular] <-> Pyruvate [cytosol] + Sorbitol 6-phosphate [cytosol]
   Genes: 33959_._343_._peg_._626

19. D-mannose transport via PEP:Pyr PTS (rxn05610_c)
   Phosphoenolpyruvate [cytosol] + D-Mannose [extracellular] <-> Pyruvate [cytosol] + D-mannose-6-phosphate [cytosol]
   Genes: (33959_._343_._peg_._303 or 33959_._343_._peg_._718 or 33959_._343_._peg_._888 or 33959_._343_._peg_._892) or (33959_._343_._peg_._626 and 33959_._343_._peg_._716 and 33959_._343_._peg_._716 and 33959_._343_._peg_._717)

20. D-glucose transport via PEP:Pyr PTS (rxn05226_c)
   D-Glucose [extracellular] + Phosphoenolpyruvate [cytosol] <-> Pyruvate [cytosol] + D-glucose-6-phosphate [cytosol]
   Genes: 33959_._343_._peg_._626

21. trehalose transport via PEP:Pyr PTS (rxn02005_c)
   Phosphoenolpyruvate [cytosol] + TRHL [extracellular] <-> Pyruvate [cytosol] + Trehalose 6-phosphate [cytosol]
   Genes: 33959_._343_._peg_._1362 and 33959_._343_._peg_._1362 and 33959_._343_._peg_._626

22. cellobiose transport via PEP:Pyr PTS (rxn05518_c)
   Phosphoenolpyruvate [cytosol] + CELB [extracellular] <-> Pyruvate [cytosol] + cellobiose 6-phoshate [cytosol]
   Genes: ((33959_._343_._peg_._1053 or 33959_._343_._peg_._1511 or 33959_._343_._peg_._1519 or 33959_._343_._peg_._53 or 33959_._343_._peg_._873) and (33959_._343_._peg_._1514 or 33959_._343_._peg_._54)) or (33959_._343_._peg_._1512 or 33959_._343_._peg_._52)

23. Cadmium-translocating P-type ATPase (rxn05516_c), EC 3.6.3.3, 3.6.3.46, 3.A.3.-.-
   H2O [cytosol] + ATP [cytosol] + Cd2+ [cytosol] -> ADP [cytosol] + Phosphate [cytosol] + H+ [cytosol] + Cd2+ [extracellular]
   Genes: 33959_._343_._peg_._336 or 33959_._343_._peg_._907

24. ATP phosphohydrolase (glycerol-3-phosphate-importing) (rxn05158_c), EC 3.6.3.20, 7.6.2.j
   H2O [cytosol] + ATP [cytosol] + Glycerol-3-phosphate [extracellular] -> ADP [cytosol] + Phosphate [cytosol] + H+ [cytosol] + Glycerol-3-phosphate [cytosol]
   Genes: 33959_._343_._peg_._990

25. H2Ot5 (rxn05319_c)
   H2O [cytosol] -> H2O [extracellular]

26. oligopeptide-transporting ATPase (rxn05539_c), EC 3.6.3.23, 3.A.1.5.-
   H2O [cytosol] + ATP [cytosol] + Cys-Gly [extracellular] -> ADP [cytosol] + Phosphate [cytosol] + H+ [cytosol] + Cys-Gly [cytosol]
   Genes: (33959_._343_._peg_._270 or 33959_._343_._peg_._791) or 33959_._343_._peg_._273 or (33959_._343_._peg_._271 or 33959_._343_._peg_._272 or 33959_._343_._peg_._792) or (33959_._343_._peg_._275 or 33959_._343_._peg_._276 or 33959_._343_._peg_._478)

27. arginine/ornithine antiporter (rxn10131_c)
   L-Arginine [extracellular] + Ornithine [cytosol] <-> L-Arginine [cytosol] + Ornithine [extracellular]
   Genes: 33959_._343_._peg_._319

28. oligopeptide-transporting ATPase (rxn05535_c), EC 3.6.3.23, 3.A.1.5.-
   H2O [cytosol] + ATP [cytosol] + Gly-Met [extracellular] -> ADP [cytosol] + Phosphate [cytosol] + H+ [cytosol] + Gly-Met [cytosol]
   Genes: (33959_._343_._peg_._270 or 33959_._343_._peg_._791) or 33959_._343_._peg_._273 or (33959_._343_._peg_._271 or 33959_._343_._peg_._272 or 33959_._343_._peg_._792) or (33959_._343_._peg_._275 or 33959_._343_._peg_._276 or 33959_._343_._peg_._478)

29. phosphate-transporting ATPase (rxn05145_c), EC 3.6.3.27, 3.A.1.7.-, 7.3.2.1
   H2O [cytosol] + ATP [cytosol] + Phosphate [extracellular] <-> ADP [cytosol] + 2 Phosphate [cytosol] + H+ [cytosol]
   Genes: (33959_._343_._peg_._316 or 33959_._343_._peg_._317) and 33959_._343_._peg_._314 and 33959_._343_._peg_._315

30. nonpolar-amino-acid-transporting ATPase (rxn05219_c), EC 3.6.3.22
   H2O [cytosol] + ATP [cytosol] + L-Methionine [extracellular] -> ADP [cytosol] + Phosphate [cytosol] + L-Methionine [cytosol] + H+ [cytosol]
   Genes: 33959_._343_._peg_._218 and 33959_._343_._peg_._220

31. cytochrome oxidase bo3 (ubiquinol-8: 2.5 protons) (rxn10113_c)
   0.5 O2 [cytosol] + 2.5 H+ [cytosol] + Ubiquinol-8 [cytosol] -> H2O [cytosol] + 2.5 H+ [extracellular] + Ubiquinone-8 [cytosol]
   Genes: 33959_._343_._peg_._165 and 33959_._343_._peg_._166

32. zinc transport via ABC system (rxn05150_c), EC 3.A.1.15.-, 7.2.2.s
   H2O [cytosol] + ATP [cytosol] + Zn2+ [extracellular] -> ADP [cytosol] + Phosphate [cytosol] + Zn2+ [cytosol] + H+ [cytosol]
   Genes: 33959_._343_._peg_._648

33. oligopeptide-transporting ATPase (rxn05533_c), EC 3.6.3.23, 3.A.1.5.-
   H2O [cytosol] + ATP [cytosol] + ala-L-asp-L [extracellular] -> ADP [cytosol] + Phosphate [cytosol] + H+ [cytosol] + ala-L-asp-L [cytosol]
   Genes: (33959_._343_._peg_._270 or 33959_._343_._peg_._791) or 33959_._343_._peg_._273 or (33959_._343_._peg_._271 or 33959_._343_._peg_._272 or 33959_._343_._peg_._792) or (33959_._343_._peg_._275 or 33959_._343_._peg_._276 or 33959_._343_._peg_._478)

34. Gly-Phe ABC transporters (rxn12850_c), EC 3.A.1.5.-
   H2O [cytosol] + ATP [cytosol] + Gly-Phe [extracellular] -> ADP [cytosol] + Phosphate [cytosol] + H+ [cytosol] + Gly-Phe [cytosol]
   Genes: (33959_._343_._peg_._270 or 33959_._343_._peg_._791) or 33959_._343_._peg_._273 or (33959_._343_._peg_._271 or 33959_._343_._peg_._272 or 33959_._343_._peg_._792) or (33959_._343_._peg_._275 or 33959_._343_._peg_._276 or 33959_._343_._peg_._478)

35. D-serine transport via proton symport (rxn05649_c), EC 2.A.3.1.-
   H+ [extracellular] + D-Serine [extracellular] <-> H+ [cytosol] + D-Serine [cytosol]
   Genes: 33959_._343_._peg_._113 or 33959_._343_._peg_._456

36. 4-aminobutyrate/glutamate antiport (rxn10136_c)
   L-Glutamate [extracellular] + GABA [cytosol] <-> L-Glutamate [cytosol] + GABA [extracellular]
   Genes: 33959_._343_._peg_._1146

37. SERt2 (rxn05307_c), EC 2.A.42.-.-
   L-Serine [extracellular] + H+ [extracellular] <-> L-Serine [cytosol] + H+ [cytosol]
   Genes: 33959_._343_._peg_._113 or 33959_._343_._peg_._456

38. D-methionine transport via ABC system (rxn05183_c), EC 7.4.2.j
   H2O [cytosol] + ATP [cytosol] + D-Methionine [extracellular] -> ADP [cytosol] + Phosphate [cytosol] + H+ [cytosol] + D-Methionine [cytosol]
   Genes: 33959_._343_._peg_._218 and 33959_._343_._peg_._220

39. Butyro-betaine ABC transport (rxn05193_c)
   H2O [cytosol] + ATP [cytosol] + Butyro-betaine [extracellular] -> ADP [cytosol] + Phosphate [cytosol] + H+ [cytosol] + Butyro-betaine [cytosol]
   Genes: 33959_._343_._peg_._1044 and 33959_._343_._peg_._1044 and 33959_._343_._peg_._1045

40. Gly-Cys ABC transporters (rxn12848_c), EC 3.A.1.5.-
   H2O [cytosol] + ATP [cytosol] + Gly-Cys [extracellular] -> ADP [cytosol] + Phosphate [cytosol] + H+ [cytosol] + Gly-Cys [cytosol]
   Genes: (33959_._343_._peg_._270 or 33959_._343_._peg_._791) or 33959_._343_._peg_._273 or (33959_._343_._peg_._271 or 33959_._343_._peg_._272 or 33959_._343_._peg_._792) or (33959_._343_._peg_._275 or 33959_._343_._peg_._276 or 33959_._343_._peg_._478)

41. Xanthine ion-coupled transport (rxn05202_c), EC 2.A.40.-.-
   H+ [extracellular] + XAN [extracellular] <-> H+ [cytosol] + XAN [cytosol]
   Genes: 33959_._343_._peg_._203

42. oligopeptide-transporting ATPase (rxn05547_c), EC 3.6.3.23, 3.A.1.5.-
   H2O [cytosol] + ATP [cytosol] + Gly-Gln [extracellular] -> ADP [cytosol] + Phosphate [cytosol] + H+ [cytosol] + Gly-Gln [cytosol]
   Genes: (33959_._343_._peg_._270 or 33959_._343_._peg_._791) or 33959_._343_._peg_._273 or (33959_._343_._peg_._271 or 33959_._343_._peg_._272 or 33959_._343_._peg_._792) or (33959_._343_._peg_._275 or 33959_._343_._peg_._276 or 33959_._343_._peg_._478)

43. D-alanine transport via proton symport (rxn05494_c), EC 2.A.3.1.-
   H+ [extracellular] + D-Alanine [extracellular] <-> H+ [cytosol] + D-Alanine [cytosol]
   Genes: (33959_._343_._peg_._113 or 33959_._343_._peg_._456) or (33959_._343_._peg_._113 or 33959_._343_._peg_._456)

44. Glycine betaine transport via ABC system (rxn05181_c), EC 3.A.1.12.-
   H2O [cytosol] + ATP [cytosol] + BET [extracellular] -> ADP [cytosol] + Phosphate [cytosol] + H+ [cytosol] + BET [cytosol]
   Genes: (33959_._343_._peg_._1044 and 33959_._343_._peg_._1044 and 33959_._343_._peg_._1045) or 33959_._343_._peg_._1045

45. Gly-Try ABC transporters (rxn12851_c), EC 3.A.1.5.-
   H2O [cytosol] + ATP [cytosol] + Gly-Tyr [extracellular] -> ADP [cytosol] + Phosphate [cytosol] + H+ [cytosol] + Gly-Tyr [cytosol]
   Genes: (33959_._343_._peg_._270 or 33959_._343_._peg_._791) or 33959_._343_._peg_._273 or (33959_._343_._peg_._271 or 33959_._343_._peg_._272 or 33959_._343_._peg_._792) or (33959_._343_._peg_._275 or 33959_._343_._peg_._276 or 33959_._343_._peg_._478)

46. ATP phosphohydrolase (ferric-ion-transporting) (rxn05195_c), EC 3.6.3.30, 7.2.2.e
   H2O [cytosol] + ATP [cytosol] + fe3 [extracellular] -> ADP [cytosol] + Phosphate [cytosol] + H+ [cytosol] + fe3 [cytosol]

47. Proton sodium antiport (rxn05209_c)
   H+ [cytosol] + Na+ [extracellular] <-> H+ [extracellular] + Na+ [cytosol]
   Genes: 33959_._343_._peg_._149 or 33959_._343_._peg_._149

48. manganese transport in via proton symport (rxn05618_c), EC 2.A.55.-.-
   Mn2+ [extracellular] + H+ [extracellular] -> Mn2+ [cytosol] + H+ [cytosol]
   Genes: 33959_._343_._peg_._698

49. cobalt transport in/out via permease (no H+) (rxn10474_c)
   Co2+ [cytosol] <-> Co2+ [extracellular]
   Genes: 33959_._343_._peg_._442

50. arsenobetaine transport in via ABC system (rxn05504_c)
   H2O [cytosol] + ATP [cytosol] + ARSENOBETAINE [extracellular] -> ADP [cytosol] + Phosphate [cytosol] + H+ [cytosol] + ARSENOBETAINE [cytosol]
   Genes: 33959_._343_._peg_._1044 and 33959_._343_._peg_._1044 and 33959_._343_._peg_._1045

51. L-methionine S-oxide transport via ABC system (rxn05613_c)
   H2O [cytosol] + ATP [cytosol] + L-Methionine S-oxide [extracellular] -> ADP [cytosol] + Phosphate [cytosol] + H+ [cytosol] + L-Methionine S-oxide [cytosol]
   Genes: 33959_._343_._peg_._218 and 33959_._343_._peg_._220

52. Mercury (Hg+2) ABC transporter (rxn10343_c)
   H2O [cytosol] + ATP [cytosol] + Hg2+ [cytosol] -> ADP [cytosol] + Phosphate [cytosol] + H+ [cytosol] + Hg2+ [extracellular]
   Genes: 33959_._343_._peg_._336 or 33959_._343_._peg_._907

53. oligopeptide-transporting ATPase (rxn05544_c), EC 3.6.3.23, 3.A.1.5.-
   H2O [cytosol] + ATP [cytosol] + Ala-Leu [extracellular] -> ADP [cytosol] + Phosphate [cytosol] + H+ [cytosol] + Ala-Leu [cytosol]
   Genes: (33959_._343_._peg_._270 or 33959_._343_._peg_._791) or 33959_._343_._peg_._273 or (33959_._343_._peg_._271 or 33959_._343_._peg_._272 or 33959_._343_._peg_._792) or (33959_._343_._peg_._275 or 33959_._343_._peg_._276 or 33959_._343_._peg_._478)

54. oligopeptide-transporting ATPase (rxn05537_c), EC 3.6.3.23
   H2O [cytosol] + ATP [cytosol] + gly-asp-L [extracellular] -> ADP [cytosol] + Phosphate [cytosol] + H+ [cytosol] + gly-asp-L [cytosol]
   Genes: (33959_._343_._peg_._270 or 33959_._343_._peg_._791) or 33959_._343_._peg_._273 or (33959_._343_._peg_._271 or 33959_._343_._peg_._272 or 33959_._343_._peg_._792) or (33959_._343_._peg_._275 or 33959_._343_._peg_._276 or 33959_._343_._peg_._478)

55. cytochrome oxidase bd (menaquinol-8: 2 protons) (rxn10806_c)
   0.5 O2 [cytosol] + 2 H+ [cytosol] + Menaquinol 8 [cytosol] -> H2O [cytosol] + 2 H+ [extracellular] + Menaquinone 8 [cytosol]
   Genes: 33959_._343_._peg_._165 or 33959_._343_._peg_._166

56. monosaccharide-transporting ATPase (rxn05160_c), EC 3.6.3.17
   H2O [cytosol] + ATP [cytosol] + D-Ribose [extracellular] -> ADP [cytosol] + Phosphate [cytosol] + H+ [cytosol] + D-Ribose [cytosol]
   Genes: 33959_._343_._peg_._298

57. Hypoxanthine ion-coupled transport (rxn05201_c)
   H+ [extracellular] + HYXN [extracellular] <-> H+ [cytosol] + HYXN [cytosol]
   Genes: 33959_._343_._peg_._182 or 33959_._343_._peg_._184 or 33959_._343_._peg_._328 or 33959_._343_._peg_._421

58. Crotono-betaine ABC transport (rxn05192_c)
   H2O [cytosol] + ATP [cytosol] + crotonobetaine [extracellular] -> ADP [cytosol] + Phosphate [cytosol] + H+ [cytosol] + crotonobetaine [cytosol]
   Genes: 33959_._343_._peg_._1044 and 33959_._343_._peg_._1044 and 33959_._343_._peg_._1045

59. Dipeptide transport via ABC system (gly-pro-L) (rxn05538_c), EC 3.A.1.5.-
   H2O [cytosol] + ATP [cytosol] + gly-pro-L [extracellular] -> ADP [cytosol] + Phosphate [cytosol] + H+ [cytosol] + gly-pro-L [cytosol]
   Genes: (33959_._343_._peg_._270 or 33959_._343_._peg_._791) or 33959_._343_._peg_._273 or (33959_._343_._peg_._271 or 33959_._343_._peg_._272 or 33959_._343_._peg_._792) or (33959_._343_._peg_._275 or 33959_._343_._peg_._276 or 33959_._343_._peg_._478)

60. Gly-Leu ABC transporters (rxn12849_c), EC 3.A.1.5.-
   H2O [cytosol] + ATP [cytosol] + Gly-Leu [extracellular] -> ADP [cytosol] + Phosphate [cytosol] + H+ [cytosol] + Gly-Leu [cytosol]
   Genes: (33959_._343_._peg_._270 or 33959_._343_._peg_._791) or 33959_._343_._peg_._273 or (33959_._343_._peg_._271 or 33959_._343_._peg_._272 or 33959_._343_._peg_._792) or (33959_._343_._peg_._275 or 33959_._343_._peg_._276 or 33959_._343_._peg_._478)

61. O2 transport via diffusion (rxn05468_c)
   O2 [extracellular] <-> O2 [cytosol]

62. Dipeptide transport via ABC system (gly-glu) (rxn05534_c)
   H2O [cytosol] + ATP [cytosol] + gly-glu-L [extracellular] -> ADP [cytosol] + Phosphate [cytosol] + H+ [cytosol] + gly-glu-L [cytosol]
   Genes: (33959_._343_._peg_._270 or 33959_._343_._peg_._791) or 33959_._343_._peg_._273 or (33959_._343_._peg_._271 or 33959_._343_._peg_._272 or 33959_._343_._peg_._792) or (33959_._343_._peg_._275 or 33959_._343_._peg_._276 or 33959_._343_._peg_._478)

63. oligopeptide-transporting ATPase (rxn05540_c), EC 3.6.3.23, 3.A.1.5.-
   H2O [cytosol] + ATP [cytosol] + Ala-Gln [extracellular] -> ADP [cytosol] + Phosphate [cytosol] + H+ [cytosol] + Ala-Gln [cytosol]
   Genes: (33959_._343_._peg_._270 or 33959_._343_._peg_._791) or 33959_._343_._peg_._273 or (33959_._343_._peg_._271 or 33959_._343_._peg_._272 or 33959_._343_._peg_._792) or (33959_._343_._peg_._275 or 33959_._343_._peg_._276 or 33959_._343_._peg_._478)

64. Uracil permease (rxn05197_c), EC 2.A.40.-.-
   H+ [extracellular] + Uracil [extracellular] <-> H+ [cytosol] + Uracil [cytosol]
   Genes: 33959_._343_._peg_._486

65. Dipeptide transport via ABC system (met-ala) (rxn05536_c), EC 3.A.1.5.-
   H2O [cytosol] + ATP [cytosol] + met-L-ala-L [extracellular] -> ADP [cytosol] + Phosphate [cytosol] + H+ [cytosol] + met-L-ala-L [cytosol]
   Genes: (33959_._343_._peg_._270 or 33959_._343_._peg_._791) or 33959_._343_._peg_._273 or (33959_._343_._peg_._271 or 33959_._343_._peg_._272 or 33959_._343_._peg_._792) or (33959_._343_._peg_._275 or 33959_._343_._peg_._276 or 33959_._343_._peg_._478)

66. Dipeptide transport via ABC system (gly-asn) (rxn05546_c), EC 3.A.1.5.-
   H2O [cytosol] + ATP [cytosol] + gly-asn-L [extracellular] -> ADP [cytosol] + Phosphate [cytosol] + H+ [cytosol] + gly-asn-L [cytosol]
   Genes: (33959_._343_._peg_._270 or 33959_._343_._peg_._791) or 33959_._343_._peg_._273 or (33959_._343_._peg_._271 or 33959_._343_._peg_._272 or 33959_._343_._peg_._792) or (33959_._343_._peg_._275 or 33959_._343_._peg_._276 or 33959_._343_._peg_._478)

67. Potassium uptake (rxn05206_c), EC 1.A.1.-.-
   K+ [extracellular] <-> K+ [cytosol]
   Genes: 33959_._343_._peg_._1006

68. oligopeptide-transporting ATPase (rxn05543_c), EC 3.6.3.23, 3.A.1.5.-
   H2O [cytosol] + ATP [cytosol] + Ala-His [extracellular] -> ADP [cytosol] + Phosphate [cytosol] + H+ [cytosol] + Ala-His [cytosol]
   Genes: (33959_._343_._peg_._270 or 33959_._343_._peg_._791) or 33959_._343_._peg_._273 or (33959_._343_._peg_._271 or 33959_._343_._peg_._272 or 33959_._343_._peg_._792) or (33959_._343_._peg_._275 or 33959_._343_._peg_._276 or 33959_._343_._peg_._478)

69. thiamine transport via ABC system (rxn05177_c), EC 7.6.2.p
   H2O [cytosol] + ATP [cytosol] + Thiamin [extracellular] -> ADP [cytosol] + Phosphate [cytosol] + H+ [cytosol] + Thiamin [cytosol]
   Genes: 33959_._343_._peg_._15

70. CO2 transporter via diffusion (rxn05467_c)
   CO2 [extracellular] <-> CO2 [cytosol]

71. L-valine transport in via proton symport (rxn05669_c)
   H+ [extracellular] + L-Valine [extracellular] -> H+ [cytosol] + L-Valine [cytosol]

72. Nicotinate transport (Plasma membrane) (rxn05310_c)
   Niacin [extracellular] -> Niacin [cytosol]

73. Dephospho-CoA transporter (rxn13781_c)
   2 H+ [extracellular] + Dephospho-CoA [extracellular] -> 2 H+ [cytosol] + Dephospho-CoA [cytosol]

74. ARGt2 (rxn05303_c)
   L-Arginine [extracellular] + H+ [extracellular] -> L-Arginine [cytosol] + H+ [cytosol]

75. spermidine transport via ABC system (rxn05175_c), EC 3.6.3.31
   H2O [cytosol] + ATP [cytosol] + Spermidine [extracellular] -> ADP [cytosol] + Phosphate [cytosol] + H+ [cytosol] + Spermidine [cytosol]

76. Heme transport via ABC system (rxn05148_c)
   H2O [cytosol] + ATP [cytosol] + Heme [extracellular] -> ADP [cytosol] + Phosphate [cytosol] + Heme [cytosol] + H+ [cytosol]

77. Transport of putrescine, extracellular (rxn05687_c)
   H+ [extracellular] + Putrescine [extracellular] -> H+ [cytosol] + Putrescine [cytosol]

78. chlorideion transport out via diffusion (rxn10473_c)
   Cl- [extracellular] -> Cl- [cytosol]

79. riboflavin transport in via proton symport (rxn05645_c)
   H+ [extracellular] + Riboflavin [extracellular] -> H+ [cytosol] + Riboflavin [cytosol]

80. calcium transport in/out via proton antiporter (rxn05514_c), EC 2.A.19.-.-
   Ca2+ [extracellular] + H+ [cytosol] -> Ca2+ [cytosol] + H+ [extracellular]

81. M-diaminopimelic acid ABC transport (rxn10145_c), EC 7.4.2.-
   H2O [cytosol] + ATP [cytosol] + meso-2,6-Diaminopimelate [extracellular] -> ADP [cytosol] + Phosphate [cytosol] + H+ [cytosol] + meso-2,6-Diaminopimelate [cytosol]

82. L-lysine reversible transport via proton symport (rxn09674_c)
   L-Lysine [extracellular] + H+ [extracellular] -> L-Lysine [cytosol] + H+ [cytosol]

83. Transport of cytidine, extracellular (rxn05198_c)
   H+ [cytosol] + Cytidine [cytosol] -> H+ [extracellular] + Cytidine [extracellular]

84. sulfate transport in via proton symport (rxn05651_c), EC 2.A.53.-.-
   Sulfate [extracellular] + H+ [extracellular] -> Sulfate [cytosol] + H+ [cytosol]

85. Octadecanoate transport via proton symport (rxn10161_c)
   H+ [extracellular] + ocdca [extracellular] -> H+ [cytosol] + ocdca [cytosol]

86. S-Adenosyl-L-homocysteine transporter (rxn13778_c)
   S-Ribosylhomocysteine [cytosol] -> S-Ribosylhomocysteine [extracellular]

87. Transport of adenosine 3',5'-bisphosphate, extracellular (rxn09665_c)
   Adenosine 3-5-bisphosphate [cytosol] -> Adenosine 3-5-bisphosphate [extracellular]

88. cytochrome-c oxidase (H+/e- = 2) (rxn10043_c), EC 1.9.3.1
   H2O [cytosol] + 4 H+ [extracellular] + 2 Cytochrome c3+ [cytosol] -> 0.5 O2 [cytosol] + 6 H+ [cytosol] + 2 Cytochrome c2+ [cytosol]

89. Menaquinone transport (rxn12664_c)
   Menaquinone 7 [extracellular] -> Menaquinone 7 [cytosol]

90. folate transport via proton simport (rxn05255_c)
   H+ [extracellular] + Folate [extracellular] -> H+ [cytosol] + Folate [cytosol]

91. NADH dehydrogenase (demethylmenaquinone-8 & 2.8 protons) (rxn10124_c), EC 1.6.5.3
   NAD [cytosol] + 2.8 H+ [extracellular] + 2-Demethylmenaquinol 8 [cytosol] -> NADH [cytosol] + 3.8 H+ [cytosol] + 2-Demethylmenaquinone 8 [cytosol]

92. Branched chain amino acid:H+ symporter (Isoleucine) (rxn05244_c)
   H+ [extracellular] + L-Isoleucine [extracellular] -> H+ [cytosol] + L-Isoleucine [cytosol]

93. L-tryptophan transport in via proton symport (rxn05663_c), EC 2.A.3.1.-
   L-Tryptophan [extracellular] + H+ [extracellular] -> L-Tryptophan [cytosol] + H+ [cytosol]

94. Copper transport via ABC system (rxn10481_c)
   H2O [cytosol] + ATP [cytosol] + Cu2+ [extracellular] -> ADP [cytosol] + Phosphate [cytosol] + Cu2+ [cytosol] + H+ [cytosol]
   Genes: 33959_._343_._peg_._336 or 33959_._343_._peg_._907

95. Copper-transporting ATPase (rxn05528_c), EC 3.6.3.-, 3.6.3.4, 3.A.3.-.-
   H2O [cytosol] + ATP [cytosol] + Cu2+ [cytosol] -> ADP [cytosol] + Phosphate [cytosol] + Cu2+ [extracellular] + H+ [cytosol]
   Genes: 33959_._343_._peg_._336 or 33959_._343_._peg_._907

96. Mg2+-importing ATPase (rxn10571_c), EC 3.6.3.2, 7.2.2.m
   H2O [cytosol] + ATP [cytosol] + Mg [extracellular] -> ADP [cytosol] + Phosphate [cytosol] + H+ [cytosol] + Mg [cytosol]

97. magnesium transport in/out via permease (no H+) (rxn05616_c), EC 1.A.35.-.-
   Mg [cytosol] <-> Mg [extracellular]
   Genes: 33959_._343_._peg_._442

Genes: 33959_._343_._peg_._165, 33959_._343_._peg_._218, 33959_._343_._peg_._220, 33959_._343_._peg_._336, 33959_._343_._peg_._907, 33959_._343_._peg_._113, 33959_._343_._peg_._456, 33959_._343_._peg_._270, 33959_._343_._peg_._791, 33959_._343_._peg_._273, 33959_._343_._peg_._271, 33959_._343_._peg_._272, 33959_._343_._peg_._792, 33959_._343_._peg_._275, 33959_._343_._peg_._276, 33959_._343_._peg_._478, 33959_._343_._peg_._606, 33959_._343_._peg_._861, 33959_._343_._peg_._626, 33959_._343_._peg_._642, 33959_._343_._peg_._990, 33959_._343_._peg_._319, 33959_._343_._peg_._316, 33959_._343_._peg_._317, 33959_._343_._peg_._314, 33959_._343_._peg_._315, 33959_._343_._peg_._166, 33959_._343_._peg_._648, 33959_._343_._peg_._61, 33959_._343_._peg_._1379, 33959_._343_._peg_._160, 33959_._343_._peg_._1378, 33959_._343_._peg_._1380, 33959_._343_._peg_._1146, 33959_._343_._peg_._1044, 33959_._343_._peg_._1045, 33959_._343_._peg_._493, 33959_._343_._peg_._492, 33959_._343_._peg_._203, 33959_._343_._peg_._303, 33959_._343_._peg_._718, 33959_._343_._peg_._888, 33959_._343_._peg_._892, 33959_._343_._peg_._716, 33959_._343_._peg_._717, 33959_._343_._peg_._149, 33959_._343_._peg_._698, 33959_._343_._peg_._442, 33959_._343_._peg_._1362, 33959_._343_._peg_._298, 33959_._343_._peg_._182, 33959_._343_._peg_._184, 33959_._343_._peg_._328, 33959_._343_._peg_._421, 33959_._343_._peg_._486, 33959_._343_._peg_._1006, 33959_._343_._peg_._15, 33959_._343_._peg_._1053, 33959_._343_._peg_._1511, 33959_._343_._peg_._1519, 33959_._343_._peg_._53, 33959_._343_._peg_._873, 33959_._343_._peg_._1514, 33959_._343_._peg_._54, 33959_._343_._peg_._1512, 33959_._343_._peg_._52